Cardiolipin Biosynthesis CL(12:0/i-14:0/23:0/23:0) (SMP0268057)

Organism: Mus musculus
Category: Metabolite Pathway / Metabolic

Summary
Cardiolipin (CL) is an important component of the inner mitochondrial membrane where it constitutes about 20% of the total lipid composition. It is essential for the optimal function of numerous enzymes that are involved in mitochondrial energy metabolism (Wikipedia). Cardiolipin biosynthesis occurs mainly in the mitochondria, but there also exists an alternative synthesis route for CDP-diacylglycerol that takes place in the endoplasmic reticulum. This second route may supplement this pathway. All membrane-localized enzymes are coloured dark green in the image. First, dihydroxyacetone phosphate (or glycerone phosphate) from glycolysis is used by the cytosolic enzyme glycerol-3-phosphate dehydrogenase [NAD(+)] to synthesize sn-glycerol 3-phosphate. Second, the mitochondrial outer membrane enzyme glycerol-3-phosphate acyltransferase esterifies an acyl-group to the sn-1 position of sn-glycerol 3-phosphate to form 1-acyl-sn-glycerol 3-phosphate (lysophosphatidic acid or LPA). Third, the enzyme 1-acyl-sn-glycerol-3-phosphate acyltransferase converts LPA into phosphatidic acid (PA or 1,2-diacyl-sn-glycerol 3-phosphate) by esterifying an acyl-group to the sn-2 position of the glycerol backbone. PA is then transferred to the inner mitochondrial membrane to continue cardiolipin synthesis. Fourth, magnesium-dependent phosphatidate cytidylyltransferase catalyzes the conversion of PA into CDP-diacylglycerol. Fifth, CDP-diacylglycerol--glycerol-3-phosphate 3-phosphatidyltransferase synthesizes phosphatidylglycerophosphate (PGP). Sixth, phosphatidylglycerophosphatase and protein-tyrosine phosphatase dephosphorylates PGP to form phosphatidylglycerol (PG). Last, cardiolipin synthase catalyzes the synthesis of cardiolipin by transferring a phosphatidyl group from a second CDP-diacylglycerol to PG. It requires a divalent metal cation cofactor.

References
PMID 3027100, PMID 3755721, PMID 3015943, PMID 1721057, PMID 16682971, PMID 16141072